Microcystis_aeruginosa_PCC_7005_net_KBase_model (jackmeersman/ComputationalBiologyResearch): Drug metabolism - other enzymes
Organism: Microcystis aeruginosa PCC 7005
3 reactions and 3 genes.
The model file names no subsystems; reactions are grouped by the subsystem or pathway that their identifiers have in BiGG, VMH, KEGG or MetaCyc, so a group may be only a fragment of its pathway.

1. 5,6-dihydro-5-fluorouracil amidohydrolase, EC 3.5.2.2
   H2O + 5-Fluorodihydrouracil <-> H+ + 2-Fluoro-3-ureidopropionic acid  (cytosol_0)
   Genes: kb|g.215702.CDS.1787

2. 5 fluorouridine monophosphate diphosphate phospho alpha D ribosyl transferase, EC 2.4.2.10
   PRPP + 5-FU <-> PPi + 5-Fluorouridine monophosphate  (cytosol_0)
   Genes: kb|g.215702.CDS.696

3. 5'-deoxy-5-fluorocytidine aminohydrolase, EC 3.5.4.5
   H2O + H+ + 5'-Deoxy-5-fluorocytidine <-> NH3 + Doxifluridine  (cytosol_0)
   Genes: kb|g.215702.CDS.1086